Phycisphaera-mikurensis (paromita98/RECONSTRUCTION-OF-GENOME-SCALE-METABOLIC-MODEL): D-glucosaminate degradation
Organism: Phycisphaera mikurensis
3 reactions and 1 gene.

1. 2-dehydro-3-deoxy-D-galactonate-6-phosphate D-glyceraldehyde-3-phosphate-lyase (pyruvate-forming), EC 4.1.2.55, 4.1.2.14
   2-Dehydro-3-deoxy-D-galactonate 6-phosphate <-> Pyruvate + Glyceraldehyde3-phosphate  (cytosol)

2. 2-dehydro-3-deoxy-D-gluconate-6-phosphate D-glyceraldehyde-3-phosphate-lyase, EC 4.1.2.55, 4.1.2.14
   2-Keto-3-deoxy-6-phosphogluconate <-> Pyruvate + Glyceraldehyde3-phosphate  (cytosol)

3. D-4-Hydroxy-2-oxoglutarate glyoxylate-lyase, EC 4.1.1.112, 4.1.1.3, 7.2.4.2
   (2R)-2-hydroxy-4-oxopentanedioate <-> Pyruvate + Glyoxalate  (cytosol)
   Genes: NC_017080_1_1843150_1844703